Folate biosynthesis in Peptoniphilus harei
Subsystem of 54005.7 (emmamglass/ProbioticsAndWomensHealth), a genome-scale metabolic model of Peptoniphilus harei. It holds 13 reactions and 12 genes.
The model file names no subsystems; reactions are grouped by the subsystem or pathway that their identifiers have in BiGG, VMH, KEGG or MetaCyc, so a group may be only a fragment of its pathway.
The model names genes by KEGG entries, such as ped:ING2D1G_0962. These are probably homologs, not this organism's own genes.

1. Gtp 8,9-Hydrolase, EC 3.5.4.16
   H2O + GTP → Formamidopyrimidine nucleoside triphosphate + H+  (cytosol)
   Genes: ped:ING2D1G_0962 or phar:NCTC13077_01643

2. Formamidopyrimidine Nucleoside Triphosphate Amidohydrolase, EC 3.5.4.16
   H2O + Formamidopyrimidine nucleoside triphosphate ⇌ 2,5-Diaminopyrimidine nucleoside triphosphate + Formate + H+  (cytosol)
   Genes: ped:ING2D1G_0962 or phar:NCTC13077_01643

3. 2,5-Diaminopyrimidine Nucleoside Triphosphate Mutase, EC 3.5.4.16
   2,5-Diaminopyrimidine nucleoside triphosphate ⇌ 2,5-Diamino-6-(5'-triphosphoryl-3',4'-trihydroxy-2'-oxopentyl)- amino-4-oxopyrimidine  (cytosol)
   Genes: ped:ING2D1G_0962 or phar:NCTC13077_01643

4. 2-Amino-4-Hydroxy-6-(Erythro-1,2,3-Trihydroxypropyl) Dihydropteridine Triphosphate Hydrolase, EC 3.5.4.16
   2,5-Diamino-6-(5'-triphosphoryl-3',4'-trihydroxy-2'-oxopentyl)- amino-4-oxopyrimidine → 7,8-Dihydroneopterin 3'-triphosphate + H2O  (cytosol)
   Genes: ped:ING2D1G_0962 or phar:NCTC13077_01643

5. 2-Amino-4-Hydroxy-6-(Erythro-1,2,3-Trihydroxypropyl) Dihydropteridine Triphosphate Phosphohydrolase (Alkaline Optimum), EC 3.1.3.1
   3 H2O + 7,8-Dihydroneopterin 3'-triphosphate → 3 Phosphate + 2 H+ + Dihydroneopterin  (cytosol)
   Genes: phar:NCTC13077_00066

6. Dihydroneopterin Aldolase, EC 4.1.2.25
   Dihydroneopterin ⇌ Glycolaldehyde + 6-hydroxymethyl dihydropterin  (cytosol)
   Genes: phar:NCTC13077_01641

7. 2-amino-4-hydroxy-6-hydroxymethyldihydropteridine diphosphokinase, EC 2.7.6.3
   6-hydroxymethyl dihydropterin + ATP ⇌ AMP + 2-Amino-4-hydroxy-6-hydroxymethyl-7-8-dihydropteridinediphosphate + 2 H+  (cytosol)
   Genes: phar:NCTC13077_01641

8. (2-amino-4-hydroxy-7,8-dihydropteridin-6-yl)methyl-diphosphate:4-aminobenzoate 2-amino-4-hydroxydihydropteridine-6-methenyltransferase, EC 2.5.1.15
   ABEE + 2-Amino-4-hydroxy-6-hydroxymethyl-7-8-dihydropteridinediphosphate → PPi + Dihydropteroate  (cytosol)
   Genes: phar:NCTC13077_00093

9. 7,8-dihydrofolate synthetase, EC 6.3.2.12, 6.3.2.17
   Dihydropteroate + ATP + L-Glutamate → Dihydrofolate + ADP + Phosphate + H+  (cytosol)
   Genes: phar:NCTC13077_01277 or phar:NCTC13077_00580

10. 2-Amino-4-hydroxy-6-hydroxymethyl-7,8-dihydropteridine:4-, EC 2.5.1.15
   ABEE + 6-hydroxymethyl dihydropterin ⇌ H2O + Dihydropteroate  (cytosol)
   Genes: phar:NCTC13077_00093

11. Molybdenum Cofactor Biosynthesis Protein 1, EC 4.1.99.18
   H2O + GTP → 8-amino-2,12,12-trihydroxy-4,4a,5a,6,9,10,11,11a,12,12a-decahydro-[1,3,2]dioxaphosphinino[4',5':5,6]pyrano[3,2-g]pteridine 2-oxide + PPi + H+  (cytosol)
   Genes: tphg:FUT81_11845 or ckn:Calkro_1824 or gym:GYMC10_5938

12. Aminodeoxychorismate Synthase, EC 2.6.1.85
   Chorismate + L-Glutamine ⇌ L-Glutamate + ADC  (cytosol)
   Genes: phar:NCTC13077_00913

13. Aminodeoxychorismate Lyase, EC 4.1.3.38
   ADC → ABEE + Pyruvate + H+  (cytosol)
   Genes: phar:NCTC13077_00911

Genes: phar:NCTC13077_01641, ped:ING2D1G_0962, phar:NCTC13077_01643, tphg:FUT81_11845, ckn:Calkro_1824, gym:GYMC10_5938, phar:NCTC13077_00066, phar:NCTC13077_01277, phar:NCTC13077_00580, phar:NCTC13077_00911, phar:NCTC13077_00913, phar:NCTC13077_00093